Nucleotide metabolism in Homo sapiens (part 1 of 3)
Subsystem of ecModel (SysBioChalmers/EnzymeConstrained_humanModels), a genome-scale metabolic model of Homo sapiens. It holds 564 reactions and 160 genes.

1. HMR_5394, EC 3.5.4.15
   guanosine + H2O → NH3 + xanthosine  (cytosol)

2. HMR_8484
   ATP + inosine → ADP + H+ + IMP  (mitochondria)

3. (No1) (HMR_3966No1)
   ATP [mitochondria] + H2O [mitochondria] + 6.6934e-07 prot_Q9BY32 [extracellular] → AMP [mitochondria] + H+ [mitochondria] + PPi [mitochondria]
   Genes: ITPA

4. (arm) (arm_HMR_3999)
   ADP + H2O → pmet_HMR_3999  (extracellular)
   Genes: ENTPD1 or ENTPD3 or ENTPD8

5. (No1) (HMR_3999No1)
   3.5935e-06 prot_P49961 + pmet_HMR_3999 → AMP + H+ + Pi  (extracellular)
   Genes: ENTPD1

6. (No2) (HMR_3999No2)
   3.5935e-06 prot_O75355 + pmet_HMR_3999 → AMP + H+ + Pi  (extracellular)
   Genes: ENTPD3

7. (No3) (HMR_3999No3)
   3.5935e-06 prot_Q5MY95 + pmet_HMR_3999 → AMP + H+ + Pi  (extracellular)
   Genes: ENTPD8

8. (No1) (HMR_4054No1)
   ATP [cytosol] + thymidine [cytosol] + 9.8503e-07 prot_P04183 [extracellular] → ADP [cytosol] + dTMP [cytosol] + H+ [cytosol]
   Genes: TK1

9. (arm) (arm_HMR_4061)
   H2O + UTP → pmet_HMR_4061  (extracellular)
   Genes: ENTPD1 or ENTPD3 or ENTPD8

10. (No1) (HMR_4061No1)
   2.6864e-06 prot_P49961 + pmet_HMR_4061 → H+ + Pi + UDP  (extracellular)
   Genes: ENTPD1

11. (No2) (HMR_4061No2)
   2.6864e-06 prot_O75355 + pmet_HMR_4061 → H+ + Pi + UDP  (extracellular)
   Genes: ENTPD3

12. (No3) (HMR_4061No3)
   2.6864e-06 prot_Q5MY95 + pmet_HMR_4061 → H+ + Pi + UDP  (extracellular)
   Genes: ENTPD8

13. (arm) (arm_HMR_4083)
   adenosine + ATP → pmet_HMR_4083  (mitochondria)
   Genes: ADK or DCK

14. (No1) (HMR_4083No1)
   0.00055556 prot_P55263 [extracellular] + pmet_HMR_4083 [mitochondria] → ADP [mitochondria] + AMP [mitochondria] + H+ [mitochondria]
   Genes: ADK

15. (No2) (HMR_4083No2)
   0.00069444 prot_P27707 [extracellular] + pmet_HMR_4083 [mitochondria] → ADP [mitochondria] + AMP [mitochondria] + H+ [mitochondria]
   Genes: DCK

16. (arm) (arm_HMR_4136)
   GTP + H2O → pmet_HMR_4136  (extracellular)
   Genes: ENTPD2 or DNM2 or DNM1L or EEF1A2 or DNM1 or ENTPD1 or EFL1 or EEF1A1 or GFM2 or EEF2 or ENTPD3 or GFM1 or CANT1 or TUFM or ENTPD5 or ENTPD8 or ENTPD4 or ENTPD6 or DNM3

17. (No1) (HMR_4136No1)
   0.03655 prot_Q9Y5L3 + pmet_HMR_4136 → GDP + H+ + Pi  (extracellular)
   Genes: ENTPD2

18. (No2) (HMR_4136No2)
   pmet_HMR_4136 + 0.00015873 prot_P50570 → GDP + H+ + Pi  (extracellular)
   Genes: DNM2

19. (No3) (HMR_4136No3)
   pmet_HMR_4136 + 0.00015873 prot_O00429 → GDP + H+ + Pi  (extracellular)
   Genes: DNM1L

20. (No4) (HMR_4136No4)
   pmet_HMR_4136 + 0.00015873 prot_Q05639 → GDP + H+ + Pi  (extracellular)
   Genes: EEF1A2

21. (No5) (HMR_4136No5)
   pmet_HMR_4136 + 0.00015873 prot_Q05193 → GDP + H+ + Pi  (extracellular)
   Genes: DNM1

22. (No6) (HMR_4136No6)
   3.4336e-06 prot_P49961 + pmet_HMR_4136 → GDP + H+ + Pi  (extracellular)
   Genes: ENTPD1

23. (No7) (HMR_4136No7)
   pmet_HMR_4136 + 0.00015873 prot_Q7Z2Z2 → GDP + H+ + Pi  (extracellular)
   Genes: EFL1

24. (No8) (HMR_4136No8)
   pmet_HMR_4136 + 0.00015873 prot_P68104 → GDP + H+ + Pi  (extracellular)
   Genes: EEF1A1

25. (No9) (HMR_4136No9)
   pmet_HMR_4136 + 0.00015873 prot_Q969S9 → GDP + H+ + Pi  (extracellular)
   Genes: GFM2

26. (No10) (HMR_4136No10)
   pmet_HMR_4136 + 0.00015873 prot_P13639 → GDP + H+ + Pi  (extracellular)
   Genes: EEF2

27. (No11) (HMR_4136No11)
   3.4336e-06 prot_O75355 + pmet_HMR_4136 → GDP + H+ + Pi  (extracellular)
   Genes: ENTPD3

28. (No12) (HMR_4136No12)
   pmet_HMR_4136 + 0.00015873 prot_Q96RP9 → GDP + H+ + Pi  (extracellular)
   Genes: GFM1

29. (No13) (HMR_4136No13)
   1.1671e-06 prot_Q8WVQ1 + pmet_HMR_4136 → GDP + H+ + Pi  (extracellular)
   Genes: CANT1

30. (No14) (HMR_4136No14)
   pmet_HMR_4136 + 0.00015873 prot_P49411 → GDP + H+ + Pi  (extracellular)
   Genes: TUFM

31. (No15) (HMR_4136No15)
   7.2527e-08 prot_O75356 + pmet_HMR_4136 → GDP + H+ + Pi  (extracellular)
   Genes: ENTPD5

32. (No16) (HMR_4136No16)
   3.4336e-06 prot_Q5MY95 + pmet_HMR_4136 → GDP + H+ + Pi  (extracellular)
   Genes: ENTPD8

33. (No17) (HMR_4136No17)
   1.1671e-06 prot_Q9Y227 + pmet_HMR_4136 → GDP + H+ + Pi  (extracellular)
   Genes: ENTPD4

34. (No18) (HMR_4136No18)
   1.1671e-06 prot_O75354 + pmet_HMR_4136 → GDP + H+ + Pi  (extracellular)
   Genes: ENTPD6

35. (No19) (HMR_4136No19)
   pmet_HMR_4136 + 0.00015873 prot_Q9UQ16 → GDP + H+ + Pi  (extracellular)
   Genes: DNM3

36. (arm) (arm_HMR_4180)
   ATP + cytidine → pmet_HMR_4180  (cytosol)
   Genes: UCK1 or UCK2 or UCKL1

37. (No1) (HMR_4180No1)
   8.6806e-05 prot_Q9HA47 [extracellular] + pmet_HMR_4180 [cytosol] → ADP [cytosol] + CMP [cytosol] + H+ [cytosol]
   Genes: UCK1

38. (No2) (HMR_4180No2)
   8.6806e-05 prot_Q9BZX2 [extracellular] + pmet_HMR_4180 [cytosol] → ADP [cytosol] + CMP [cytosol] + H+ [cytosol]
   Genes: UCK2

39. (No3) (HMR_4180No3)
   8.6806e-05 prot_Q9NWZ5 [extracellular] + pmet_HMR_4180 [cytosol] → ADP [cytosol] + CMP [cytosol] + H+ [cytosol]
   Genes: UCKL1

40. (arm) (arm_HMR_4185)
   ATP + H+ + sulfate → pmet_HMR_4185  (cytosol)
   Genes: PAPSS1 or PAPSS2

41. (No1) (HMR_4185No1)
   pmet_HMR_4185 [cytosol] + 6.3131e-05 prot_O43252 [extracellular] → adenylyl sulfate [cytosol] + PPi [cytosol]
   Genes: PAPSS1

42. (arm) (arm_HMR_4186)
   adenylyl sulfate + ATP → pmet_HMR_4186  (cytosol)
   Genes: PAPSS1 or PAPSS2

43. (No1) (HMR_4186No1)
   6.3131e-05 prot_O43252 [extracellular] + pmet_HMR_4186 [cytosol] → ADP [cytosol] + H+ [cytosol] + PAPS [cytosol]
   Genes: PAPSS1

44. (No2) (HMR_4186No2)
   6.3131e-05 prot_O95340 [extracellular] + pmet_HMR_4186 [cytosol] → ADP [cytosol] + H+ [cytosol] + PAPS [cytosol]
   Genes: PAPSS2

45. (No2) (HMR_4185No2)
   pmet_HMR_4185 [cytosol] + 6.3131e-05 prot_O95340 [extracellular] → adenylyl sulfate [cytosol] + PPi [cytosol]
   Genes: PAPSS2

46. (arm) (arm_HMR_4342)
   H2O + IDP → pmet_HMR_4342  (extracellular)
   Genes: ENTPD2 or ENTPD1 or ENTPD3 or CANT1 or ENTPD5 or ENTPD8 or ENTPD4 or ENTPD6

47. (No1) (HMR_4342No1)
   0.017361 prot_Q9Y5L3 + pmet_HMR_4342 → H+ + IMP + Pi  (extracellular)
   Genes: ENTPD2

48. (No2) (HMR_4342No2)
   3.4766e-06 prot_P49961 + pmet_HMR_4342 → H+ + IMP + Pi  (extracellular)
   Genes: ENTPD1

49. (No3) (HMR_4342No3)
   3.4766e-06 prot_O75355 + pmet_HMR_4342 → H+ + IMP + Pi  (extracellular)
   Genes: ENTPD3

50. (No4) (HMR_4342No4)
   1.1671e-06 prot_Q8WVQ1 + pmet_HMR_4342 → H+ + IMP + Pi  (extracellular)
   Genes: CANT1

51. (No5) (HMR_4342No5)
   7.2527e-08 prot_O75356 + pmet_HMR_4342 → H+ + IMP + Pi  (extracellular)
   Genes: ENTPD5

52. (No6) (HMR_4342No6)
   3.4766e-06 prot_Q5MY95 + pmet_HMR_4342 → H+ + IMP + Pi  (extracellular)
   Genes: ENTPD8

53. (No7) (HMR_4342No7)
   1.1671e-06 prot_Q9Y227 + pmet_HMR_4342 → H+ + IMP + Pi  (extracellular)
   Genes: ENTPD4

54. (No8) (HMR_4342No8)
   1.1671e-06 prot_O75354 + pmet_HMR_4342 → H+ + IMP + Pi  (extracellular)
   Genes: ENTPD6

55. (No1) (HMR_4483No1)
   ATP [mitochondria] + thymidine [mitochondria] + 9.8503e-07 prot_O00142 [extracellular] → ADP [mitochondria] + dTMP [mitochondria] + H+ [mitochondria]
   Genes: TK2

56. (No1) (HMR_4601No1)
   ATP [mitochondria] + deoxyguanosine [mitochondria] + 9.2593e-05 prot_Q16854 [extracellular] → ADP [mitochondria] + dGMP [mitochondria] + H+ [mitochondria]
   Genes: DGUOK

57. (reversible) (HMR_8481_REV)
   dATP + dGMP → dADP + dGDP  (mitochondria)

58. HMR_8481
   dADP + dGDP → dATP + dGMP  (mitochondria)

59. (No1) (HMR_4633No1)
   ATP [cytosol] + deoxyadenosine [cytosol] + 1.5432e-06 prot_P00813 [extracellular] → ADP [cytosol] + dAMP [cytosol] + H+ [cytosol]
   Genes: ADA

60. (reversible) (No1) (HMR_7802_REVNo1)
   dAMP [cytosol] + dATP [cytosol] + 3.1584e-07 prot_Q9Y6K8 [extracellular] → 2 dADP [cytosol]
   Genes: AK5

61. (No1) (HMR_7802No1)
   2 dADP [cytosol] + 3.1584e-07 prot_Q9Y6K8 [extracellular] → dAMP [cytosol] + dATP [cytosol]
   Genes: AK5

62. (arm) (arm_HMR_7160)
   0.3 dATP + 0.2 dCTP + 0.2 dGTP + 0.3 dTTP → pmet_HMR_7160  (cytosol)
   Genes: (POLE4 and POLE3) or (POLD1 and POLD3 and POLD2 and POLD4) or (POLA2 and POLA1) or (POLA2 and POLD1 and POLD3 and POLE2 and POLA1 and POLD2 and POLE4 and POLE3 and POLD4 and POLE) or REV3L or POLQ or POLB or POLI or RFC5 or TENT4A or POLK or POLM or POLN or MYBBP1A or POLG or POLL or POLH or POLG2

63. (No1) (HMR_7160No1)
   pmet_HMR_7160 [cytosol] + 0.0067751 prot_Q9NR33 [extracellular] + 0.0067751 prot_Q9NRF9 [extracellular] → DNA [cytosol] + PPi [cytosol]
   Genes: POLE4 and POLE3

64. (arm) (arm_HMR_7163)
   DNA + H2O → pmet_HMR_7163  (cytosol)
   Genes: (RAD1 and RAD9A) or ENSG00000164053 or TREX2 or TREX1

65. (No1) (HMR_7163No1)
   pmet_HMR_7163 [cytosol] + 0.0010643 prot_O60671 [extracellular] + 0.0010643 prot_Q99638 [extracellular] → 0.3 dAMP [cytosol] + 0.2 dCMP [cytosol] + 0.2 dGMP [cytosol] + 0.3 dTMP [cytosol] + H+ [cytosol]
   Genes: RAD1 and RAD9A

66. (No1) (HMR_4507No1)
   dCMP [cytosol] + H2O [cytosol] + 2.8935e-07 prot_P32321 [extracellular] → dUMP [cytosol] + NH3 [cytosol]
   Genes: DCTD

67. (reversible) (No1) (HMR_3968_REVNo1)
   ATP [cytosol] + dUMP [cytosol] + 5.787e-05 prot_P23919 [extracellular] → ADP [cytosol] + dUDP [cytosol]
   Genes: DTYMK

68. (No1) (HMR_3965No1)
   dUDP [cytosol] + H2O [cytosol] + 4.2735e-06 prot_P33316 [extracellular] → dUMP [cytosol] + H+ [cytosol] + Pi [cytosol]
   Genes: DUT

69. (No1) (HMR_3968No1)
   ADP [cytosol] + dUDP [cytosol] + 5.787e-05 prot_P23919 [extracellular] → ATP [cytosol] + dUMP [cytosol]
   Genes: DTYMK

70. (reversible) (No1) (HMR_8450_REVNo1)
   dCMP [cytosol] + dGTP [cytosol] + 3.8052e-06 prot_P30085 [extracellular] → dCDP [cytosol] + dGDP [cytosol]
   Genes: CMPK1

71. (No1) (HMR_4516No1)
   dCDP [cytosol] + H2O [cytosol] + 2.9869e-05 prot_Q9H773 [extracellular] → dCMP [cytosol] + H+ [cytosol] + Pi [cytosol]
   Genes: DCTPP1

72. (reversible) (No1) (HMR_8452_REVNo1)
   dCMP [cytosol] + dCTP [cytosol] + 3.8052e-06 prot_P30085 [extracellular] → 2 dCDP [cytosol]
   Genes: CMPK1

73. (No1) (HMR_7871No1)
   dCDP [cytosol] + UDP [cytosol] + 1.4775e-06 prot_P30085 [extracellular] → dCTP [cytosol] + UMP [cytosol]
   Genes: CMPK1

74. (reversible) (No1) (HMR_7871_REVNo1)
   dCTP [cytosol] + UMP [cytosol] + 1.4775e-06 prot_P30085 [extracellular] → dCDP [cytosol] + UDP [cytosol]
   Genes: CMPK1

75. (No1) (HMR_8450No1)
   dCDP [cytosol] + dGDP [cytosol] + 1.4775e-06 prot_P30085 [extracellular] → dCMP [cytosol] + dGTP [cytosol]
   Genes: CMPK1

76. (reversible) (No1) (HMR_8454_REVNo1)
   dATP [cytosol] + dCMP [cytosol] + 3.8052e-06 prot_P30085 [extracellular] → dADP [cytosol] + dCDP [cytosol]
   Genes: CMPK1

77. (No1) (HMR_7869No1)
   dADP [cytosol] + UDP [cytosol] + 1.4775e-06 prot_P30085 [extracellular] → dATP [cytosol] + UMP [cytosol]
   Genes: CMPK1

78. (reversible) (No1) (HMR_7869_REVNo1)
   dATP [cytosol] + UMP [cytosol] + 1.4775e-06 prot_P30085 [extracellular] → dADP [cytosol] + UDP [cytosol]
   Genes: CMPK1

79. (No1) (HMR_8454No1)
   dADP [cytosol] + dCDP [cytosol] + 1.4775e-06 prot_P30085 [extracellular] → dATP [cytosol] + dCMP [cytosol]
   Genes: CMPK1

80. (reversible) (No1) (HMR_8469_REVNo1)
   CMP [cytosol] + dATP [cytosol] + 2.1368e-06 prot_P30085 [extracellular] → CDP [cytosol] + dADP [cytosol]
   Genes: CMPK1

81. (No1) (HMR_3967No1)
   CDP [cytosol] + GDP [cytosol] + 7.3099e-06 prot_P30085 [extracellular] → CMP [cytosol] + GTP [cytosol]
   Genes: CMPK1

82. (No1) (HMR_4024No1)
   ADP [cytosol] + CDP [cytosol] + 1.4775e-06 prot_P30085 [extracellular] → ATP [cytosol] + CMP [cytosol]
   Genes: CMPK1

83. (arm) (arm_HMR_7162)
   0.18 ADP + 0.3 CDP + 0.34 GDP + 0.18 UDP → pmet_HMR_7162  (cytosol)
   Genes: (POLR3G or POLR3GL) and (PAPOLA or PAPOLG or TENT2 or PAPOLB) and (TUT7 or TUT4 or TUT1) and POLR2J and POLR3B and POLR2B and POLR3E and POLR1H and POLR1A and POLR2E and POLRMT and POLR2F and POLR3H and POLR2C and POLR2I and MTPAP and POLR1B and POLR3F and POLR1E and POLR2D and POLR2K and POLR3A and POLR3K and POLR2H and POLR2G and POLR3D and POLR1C and POLR2L and ENSG00000181222 and POLR3C and ENSG00000186184

84. (No1) (HMR_7162No1)
   0.0015432 prot_O15318 [extracellular] + pmet_HMR_7162 [cytosol] → Pi [cytosol] + RNA [cytosol]
   Genes: POLR3G

85. (arm) (arm_HMR_7164)
   H2O + RNA → pmet_HMR_7164  (cytosol)
   Genes: (RAD1 and RAD9A) or ENSG00000164053 or TREX2 or TREX1

86. (No1) (HMR_7164No1)
   0.0010643 prot_O60671 [extracellular] + 0.0010643 prot_Q99638 [extracellular] + pmet_HMR_7164 [cytosol] → 0.18 AMP [cytosol] + 0.3 CMP [cytosol] + 0.34 GMP [cytosol] + H+ [cytosol] + 0.18 UMP [cytosol]
   Genes: RAD1 and RAD9A

87. (reversible) (No1) (HMR_7863_REVNo1)
   CTP [cytosol] + UMP [cytosol] + 1.4775e-06 prot_P30085 [extracellular] → CDP [cytosol] + UDP [cytosol]
   Genes: CMPK1

88. (No1) (HMR_7863No1)
   CDP [cytosol] + UDP [cytosol] + 1.4775e-06 prot_P30085 [extracellular] → CTP [cytosol] + UMP [cytosol]
   Genes: CMPK1

89. (arm) (arm_HMR_7161)
   0.18 ATP + 0.3 CTP + 0.34 GTP + 0.18 UTP → pmet_HMR_7161  (cytosol)
   Genes: (POLR3G or POLR3GL) and (PAPOLA or PAPOLG or TENT2 or PAPOLB) and (TUT7 or TUT4 or TUT1) and POLR2J and POLR3B and POLR2B and POLR3E and POLR1H and POLR1A and POLR2E and POLRMT and POLR2F and POLR3H and POLR2C and POLR2I and MTPAP and POLR1B and POLR3F and POLR1E and POLR2D and POLR2K and POLR3A and POLR3K and POLR2H and POLR2G and POLR3D and POLR1C and POLR2L and ENSG00000181222 and POLR3C and ENSG00000186184

90. (No1) (HMR_7161No1)
   pmet_HMR_7161 [cytosol] + 9.2764e-07 prot_O15318 [extracellular] → PPi [cytosol] + RNA [cytosol]
   Genes: POLR3G

91. (No2) (HMR_7161No2)
   pmet_HMR_7161 [cytosol] + 0.00051546 prot_P51003 [extracellular] + 0.00051546 prot_Q9BT43 [extracellular] → PPi [cytosol] + RNA [cytosol]
   Genes: POLR3GL and PAPOLA

92. (No3) (HMR_7161No3)
   pmet_HMR_7161 [cytosol] + 0.00051546 prot_Q9BWT3 [extracellular] → PPi [cytosol] + RNA [cytosol]
   Genes: PAPOLG

93. (No4) (HMR_7161No4)
   pmet_HMR_7161 [cytosol] + 0.00051546 prot_Q6PIY7 [extracellular] → PPi [cytosol] + RNA [cytosol]
   Genes: TENT2

94. (No5) (HMR_7161No5)
   pmet_HMR_7161 [cytosol] + 0.00051546 prot_Q5VYS8 [extracellular] + 0.00051546 prot_Q9NRJ5 [extracellular] → PPi [cytosol] + RNA [cytosol]
   Genes: PAPOLB and TUT7

95. (No6) (HMR_7161No6)
   pmet_HMR_7161 [cytosol] + 0.091174 prot_Q5TAX3 [extracellular] → PPi [cytosol] + RNA [cytosol]
   Genes: TUT4

96. (No7) (HMR_7161No7)
   9.2764e-07 prot_Q9Y535 [extracellular] + pmet_HMR_7161 [cytosol] + 9.2764e-07 prot_O00411 [extracellular] + 9.2764e-07 prot_O14802 [extracellular] + 9.2764e-07 prot_O15160 [extracellular] + 9.2764e-07 prot_O15514 [extracellular] + 9.2764e-07 prot_O95602 [extracellular] + 9.2764e-07 prot_P05423 [extracellular] + 9.2764e-07 prot_P19387 [extracellular] + 9.2764e-07 prot_P19388 [extracellular] + 9.2764e-07 prot_P24928 [extracellular] + 9.2764e-07 prot_P30876 [extracellular] + 9.2764e-07 prot_P36954 [extracellular] + 9.2764e-07 prot_P52434 [extracellular] + 9.2764e-07 prot_P52435 [extracellular] + 9.2764e-07 prot_P53803 [extracellular] + 9.2764e-07 prot_P61218 [extracellular] + 9.2764e-07 prot_P62487 [extracellular] + 9.2764e-07 prot_P62875 [extracellular] + 9.2764e-07 prot_Q9BUI4 [extracellular] + 9.2764e-07 prot_Q9GZS1 [extracellular] + 9.2764e-07 prot_Q9H1D9 [extracellular] + 9.2764e-07 prot_Q9H6E5 [extracellular] + 9.2764e-07 prot_Q9H9Y6 [extracellular] + 9.2764e-07 prot_Q9NVU0 [extracellular] + 9.2764e-07 prot_Q9NVV4 [extracellular] + 9.2764e-07 prot_Q9NW08 [extracellular] + 9.2764e-07 prot_Q9P1U0 [extracellular] + 9.2764e-07 prot_Q9Y2Y1 [extracellular] → PPi [cytosol] + RNA [cytosol]
   Genes: TUT1 and POLR2J and POLR3B and POLR2B and POLR3E and POLR1H and POLR1A and POLR2E and POLRMT and POLR2F and POLR3H and POLR2C and POLR2I and MTPAP and POLR1B and POLR3F and POLR1E and POLR2D and POLR2K and POLR3A and POLR3K and POLR2H and POLR2G and POLR3D and POLR1C and POLR2L and ENSG00000181222 and POLR3C

97. (reversible) (No1) (HMR_8463_REVNo1)
   CTP [cytosol] + dCMP [cytosol] + 3.8052e-06 prot_P30085 [extracellular] → CDP [cytosol] + dCDP [cytosol]
   Genes: CMPK1

98. (No1) (HMR_8448No1)
   CDP [cytosol] + dGDP [cytosol] + 1.4775e-06 prot_P30085 [extracellular] → CMP [cytosol] + dGTP [cytosol]
   Genes: CMPK1

99. (reversible) (No1) (HMR_7873_REVNo1)
   dGTP [cytosol] + UMP [cytosol] + 1.4775e-06 prot_P30085 [extracellular] → dGDP [cytosol] + UDP [cytosol]
   Genes: CMPK1

100. (No1) (HMR_7873No1)
   dGDP [cytosol] + UDP [cytosol] + 1.4775e-06 prot_P30085 [extracellular] → dGTP [cytosol] + UMP [cytosol]
   Genes: CMPK1

101. (reversible) (No1) (HMR_8448_REVNo1)
   CMP [cytosol] + dGTP [cytosol] + 2.1368e-06 prot_P30085 [extracellular] → CDP [cytosol] + dGDP [cytosol]
   Genes: CMPK1

102. (No1) (HMR_8463No1)
   CDP [cytosol] + dCDP [cytosol] + 1.4775e-06 prot_P30085 [extracellular] → CTP [cytosol] + dCMP [cytosol]
   Genes: CMPK1

103. (reversible) (No1) (HMR_8465_REVNo1)
   CMP [cytosol] + CTP [cytosol] + 2.1368e-06 prot_P30085 [extracellular] → 2 CDP [cytosol]
   Genes: CMPK1

104. (No1) (HMR_8465No1)
   2 CDP [cytosol] + 1.4775e-06 prot_P30085 [extracellular] → CMP [cytosol] + CTP [cytosol]
   Genes: CMPK1

105. (No1) (HMR_8467No1)
   CDP [cytosol] + UDP [cytosol] + 1.4775e-06 prot_P30085 [extracellular] → CMP [cytosol] + UTP [cytosol]
   Genes: CMPK1

106. (reversible) (No1) (HMR_7865_REVNo1)
   UMP [cytosol] + UTP [cytosol] + 1.4775e-06 prot_P30085 [extracellular] → 2 UDP [cytosol]
   Genes: CMPK1

107. (reversible) (No1) (HMR_8456_REVNo1)
   dCMP [cytosol] + UTP [cytosol] + 3.8052e-06 prot_P30085 [extracellular] → dCDP [cytosol] + UDP [cytosol]
   Genes: CMPK1

108. (No1) (HMR_8452No1)
   2 dCDP [cytosol] + 1.4775e-06 prot_P30085 [extracellular] → dCMP [cytosol] + dCTP [cytosol]
   Genes: CMPK1

109. (reversible) (No1) (HMR_8461_REVNo1)
   dCMP [cytosol] + GTP [cytosol] + 5.623e-06 prot_Q9Y6K8 [extracellular] → dCDP [cytosol] + GDP [cytosol]
   Genes: AK5

110. (No1) (HMR_8456No1)
   dCDP [cytosol] + UDP [cytosol] + 1.4775e-06 prot_P30085 [extracellular] → dCMP [cytosol] + UTP [cytosol]
   Genes: CMPK1

111. (reversible) (No1) (HMR_8467_REVNo1)
   CMP [cytosol] + UTP [cytosol] + 2.1368e-06 prot_P30085 [extracellular] → CDP [cytosol] + UDP [cytosol]
   Genes: CMPK1

112. (No1) (HMR_8469No1)
   CDP [cytosol] + dADP [cytosol] + 1.4775e-06 prot_P30085 [extracellular] → CMP [cytosol] + dATP [cytosol]
   Genes: CMPK1

113. (No1) (HMR_8471No1)
   CDP [cytosol] + dCDP [cytosol] + 1.4775e-06 prot_P30085 [extracellular] → CMP [cytosol] + dCTP [cytosol]
   Genes: CMPK1

114. (reversible) (No1) (HMR_8471_REVNo1)
   CMP [cytosol] + dCTP [cytosol] + 2.1368e-06 prot_P30085 [extracellular] → CDP [cytosol] + dCDP [cytosol]
   Genes: CMPK1

115. (No1) (HMR_8461No1)
   dCDP [cytosol] + GDP [cytosol] + 7.3099e-06 prot_Q9Y6K8 [extracellular] → dCMP [cytosol] + GTP [cytosol]
   Genes: AK5

116. (reversible) (No1) (HMR_7867_REVNo1)
   GTP [cytosol] + UMP [cytosol] + 1.4775e-06 prot_P30085 [extracellular] → GDP [cytosol] + UDP [cytosol]
   Genes: CMPK1

117. (No2) (HMR_7164No2)
   0.0010643 prot_Q8WXE1 [extracellular] + pmet_HMR_7164 [cytosol] → 0.18 AMP [cytosol] + 0.3 CMP [cytosol] + 0.34 GMP [cytosol] + H+ [cytosol] + 0.18 UMP [cytosol]
   Genes: ENSG00000164053

118. (No3) (HMR_7164No3)
   0.0010643 prot_Q9BQ50 [extracellular] + pmet_HMR_7164 [cytosol] → 0.18 AMP [cytosol] + 0.3 CMP [cytosol] + 0.34 GMP [cytosol] + H+ [cytosol] + 0.18 UMP [cytosol]
   Genes: TREX2

119. (No4) (HMR_7164No4)
   0.0010643 prot_Q9NSU2 [extracellular] + pmet_HMR_7164 [cytosol] → 0.18 AMP [cytosol] + 0.3 CMP [cytosol] + 0.34 GMP [cytosol] + H+ [cytosol] + 0.18 UMP [cytosol]
   Genes: TREX1

120. (No2) (HMR_7162No2)
   0.0015432 prot_P51003 [extracellular] + 0.0015432 prot_Q9BT43 [extracellular] + pmet_HMR_7162 [cytosol] → Pi [cytosol] + RNA [cytosol]
   Genes: POLR3GL and PAPOLA

121. (No3) (HMR_7162No3)
   0.0015432 prot_Q9BWT3 [extracellular] + pmet_HMR_7162 [cytosol] → Pi [cytosol] + RNA [cytosol]
   Genes: PAPOLG

122. (No4) (HMR_7162No4)
   0.0015432 prot_Q6PIY7 [extracellular] + pmet_HMR_7162 [cytosol] → Pi [cytosol] + RNA [cytosol]
   Genes: TENT2

123. (No5) (HMR_7162No5)
   0.0015432 prot_Q5VYS8 [extracellular] + 0.0015432 prot_Q9NRJ5 [extracellular] + pmet_HMR_7162 [cytosol] → Pi [cytosol] + RNA [cytosol]
   Genes: PAPOLB and TUT7

124. (No6) (HMR_7162No6)
   0.30391 prot_Q5TAX3 [extracellular] + pmet_HMR_7162 [cytosol] → Pi [cytosol] + RNA [cytosol]
   Genes: TUT4

125. (No7) (HMR_7162No7)
   0.0015432 prot_Q9Y535 [extracellular] + 0.0015432 prot_O00411 [extracellular] + 0.0015432 prot_O14802 [extracellular] + 0.0015432 prot_O15160 [extracellular] + 0.0015432 prot_O15514 [extracellular] + 0.0015432 prot_O95602 [extracellular] + 0.0015432 prot_P05423 [extracellular] + 0.0015432 prot_P19387 [extracellular] + 0.0015432 prot_P19388 [extracellular] + 0.0015432 prot_P24928 [extracellular] + 0.0015432 prot_P30876 [extracellular] + 0.0015432 prot_P36954 [extracellular] + 0.0015432 prot_P52434 [extracellular] + 0.0015432 prot_P52435 [extracellular] + 0.0015432 prot_P53803 [extracellular] + 0.0015432 prot_P61218 [extracellular] + 0.0015432 prot_P62487 [extracellular] + 0.0015432 prot_P62875 [extracellular] + 0.0015432 prot_Q9BUI4 [extracellular] + 0.0015432 prot_Q9GZS1 [extracellular] + 0.0015432 prot_Q9H1D9 [extracellular] + 0.0015432 prot_Q9H6E5 [extracellular] + 0.0015432 prot_Q9H9Y6 [extracellular] + 0.0015432 prot_Q9NVU0 [extracellular] + 0.0015432 prot_Q9NVV4 [extracellular] + 0.0015432 prot_Q9NW08 [extracellular] + 0.0015432 prot_Q9P1U0 [extracellular] + 0.0015432 prot_Q9Y2Y1 [extracellular] + pmet_HMR_7162 [cytosol] → Pi [cytosol] + RNA [cytosol]
   Genes: TUT1 and POLR2J and POLR3B and POLR2B and POLR3E and POLR1H and POLR1A and POLR2E and POLRMT and POLR2F and POLR3H and POLR2C and POLR2I and MTPAP and POLR1B and POLR3F and POLR1E and POLR2D and POLR2K and POLR3A and POLR3K and POLR2H and POLR2G and POLR3D and POLR1C and POLR2L and ENSG00000181222 and POLR3C

126. (No2) (HMR_7163No2)
   pmet_HMR_7163 [cytosol] + 0.0010643 prot_Q8WXE1 [extracellular] → 0.3 dAMP [cytosol] + 0.2 dCMP [cytosol] + 0.2 dGMP [cytosol] + 0.3 dTMP [cytosol] + H+ [cytosol]
   Genes: ENSG00000164053

127. (No3) (HMR_7163No3)
   pmet_HMR_7163 [cytosol] + 0.0010643 prot_Q9BQ50 [extracellular] → 0.3 dAMP [cytosol] + 0.2 dCMP [cytosol] + 0.2 dGMP [cytosol] + 0.3 dTMP [cytosol] + H+ [cytosol]
   Genes: TREX2

128. (No4) (HMR_7163No4)
   pmet_HMR_7163 [cytosol] + 0.0010643 prot_Q9NSU2 [extracellular] → 0.3 dAMP [cytosol] + 0.2 dCMP [cytosol] + 0.2 dGMP [cytosol] + 0.3 dTMP [cytosol] + H+ [cytosol]
   Genes: TREX1

129. (No2) (HMR_7160No2)
   pmet_HMR_7160 [cytosol] + 0.0067751 prot_P28340 [extracellular] + 0.0067751 prot_P49005 [extracellular] + 0.0067751 prot_Q15054 [extracellular] + 0.0067751 prot_Q9HCU8 [extracellular] → DNA [cytosol] + PPi [cytosol]
   Genes: POLD1 and POLD3 and POLD2 and POLD4

130. (No3) (HMR_7160No3)
   pmet_HMR_7160 [cytosol] + 0.0067751 prot_P09884 [extracellular] + 0.0067751 prot_Q14181 [extracellular] → DNA [cytosol] + PPi [cytosol]
   Genes: POLA2 and POLA1

131. (No4) (HMR_7160No4)
   pmet_HMR_7160 [cytosol] + 0.0067751 prot_Q9NR33 [extracellular] + 0.0067751 prot_Q9NRF9 [extracellular] + 0.0067751 prot_P28340 [extracellular] + 0.0067751 prot_P49005 [extracellular] + 0.0067751 prot_Q15054 [extracellular] + 0.0067751 prot_Q9HCU8 [extracellular] + 0.0067751 prot_P09884 [extracellular] + 0.0067751 prot_Q14181 [extracellular] + 0.0067751 prot_P56282 [extracellular] + 0.0067751 prot_Q07864 [extracellular] → DNA [cytosol] + PPi [cytosol]
   Genes: POLA2 and POLD1 and POLD3 and POLE2 and POLA1 and POLD2 and POLE4 and POLE3 and POLD4 and POLE

132. (No5) (HMR_7160No5)
   pmet_HMR_7160 [cytosol] + 0.0067751 prot_O60673 [extracellular] → DNA [cytosol] + PPi [cytosol]
   Genes: REV3L

133. (No6) (HMR_7160No6)
   pmet_HMR_7160 [cytosol] + 0.0067751 prot_O75417 [extracellular] → DNA [cytosol] + PPi [cytosol]
   Genes: POLQ

134. (No7) (HMR_7160No7)
   pmet_HMR_7160 [cytosol] + 0.0067751 prot_P06746 [extracellular] → DNA [cytosol] + PPi [cytosol]
   Genes: POLB

135. (No8) (HMR_7160No8)
   pmet_HMR_7160 [cytosol] + 0.0067751 prot_Q9UNA4 [extracellular] → DNA [cytosol] + PPi [cytosol]
   Genes: POLI

136. (No9) (HMR_7160No9)
   pmet_HMR_7160 [cytosol] + 0.0067751 prot_P40937 [extracellular] → DNA [cytosol] + PPi [cytosol]
   Genes: RFC5

137. (No10) (HMR_7160No10)
   pmet_HMR_7160 [cytosol] + 0.0015432 prot_Q5XG87 [extracellular] → DNA [cytosol] + PPi [cytosol]
   Genes: TENT4A

138. (No11) (HMR_7160No11)
   pmet_HMR_7160 [cytosol] + 0.0067751 prot_Q9UBT6 [extracellular] → DNA [cytosol] + PPi [cytosol]
   Genes: POLK

139. (No12) (HMR_7160No12)
   pmet_HMR_7160 [cytosol] + 0.0067751 prot_Q9NP87 [extracellular] → DNA [cytosol] + PPi [cytosol]
   Genes: POLM

140. (No13) (HMR_7160No13)
   pmet_HMR_7160 [cytosol] + 0.0067751 prot_Q7Z5Q5 [extracellular] → DNA [cytosol] + PPi [cytosol]
   Genes: POLN

141. (No14) (HMR_7160No14)
   pmet_HMR_7160 [cytosol] + 0.0067751 prot_Q9BQG0 [extracellular] → DNA [cytosol] + PPi [cytosol]
   Genes: MYBBP1A

142. (No15) (HMR_7160No15)
   pmet_HMR_7160 [cytosol] + 0.0067751 prot_P54098 [extracellular] → DNA [cytosol] + PPi [cytosol]
   Genes: POLG

143. (No16) (HMR_7160No16)
   pmet_HMR_7160 [cytosol] + 0.0067751 prot_Q9UGP5 [extracellular] → DNA [cytosol] + PPi [cytosol]
   Genes: POLL

144. (No17) (HMR_7160No17)
   pmet_HMR_7160 [cytosol] + 0.0067751 prot_Q9Y253 [extracellular] → DNA [cytosol] + PPi [cytosol]
   Genes: POLH

145. (No18) (HMR_7160No18)
   pmet_HMR_7160 [cytosol] + 0.0067751 prot_Q9UHN1 [extracellular] → DNA [cytosol] + PPi [cytosol]
   Genes: POLG2

146. (No1) (HMR_4806No1)
   10-formyl-THF [cytosol] + GAR [cytosol] + 3.7037e-05 prot_P22102 [extracellular] → H+ [cytosol] + N-formyl-GAR [cytosol] + THF [cytosol]
   Genes: GART

147. (arm) (arm_HMR_7713)
   AMP + H2O → pmet_HMR_7713  (lysosome)
   Genes: NT5C2 or NT5C1A or NT5C3A or NT5C or NT5E or NT5C3B or NT5C1B or NT5M or NT5C1B-RDH14

148. (No1) (HMR_7713No1)
   9.6117e-07 prot_P49902 [extracellular] + pmet_HMR_7713 [lysosome] → adenosine [lysosome] + Pi [lysosome]
   Genes: NT5C2

149. (No2) (HMR_7713No2)
   9.6117e-07 prot_Q9BXI3 [extracellular] + pmet_HMR_7713 [lysosome] → adenosine [lysosome] + Pi [lysosome]
   Genes: NT5C1A

150. (No3) (HMR_7713No3)
   9.6117e-07 prot_Q9H0P0 [extracellular] + pmet_HMR_7713 [lysosome] → adenosine [lysosome] + Pi [lysosome]
   Genes: NT5C3A

151. (No4) (HMR_7713No4)
   5.5556e-06 prot_Q8TCD5 [extracellular] + pmet_HMR_7713 [lysosome] → adenosine [lysosome] + Pi [lysosome]
   Genes: NT5C

152. (No5) (HMR_7713No5)
   9.6117e-07 prot_P21589 [extracellular] + pmet_HMR_7713 [lysosome] → adenosine [lysosome] + Pi [lysosome]
   Genes: NT5E

153. (No6) (HMR_7713No6)
   9.6117e-07 prot_Q969T7 [extracellular] + pmet_HMR_7713 [lysosome] → adenosine [lysosome] + Pi [lysosome]
   Genes: NT5C3B

154. (No7) (HMR_7713No7)
   9.6117e-07 prot_Q96P26 [extracellular] + pmet_HMR_7713 [lysosome] → adenosine [lysosome] + Pi [lysosome]
   Genes: NT5C1B

155. (No8) (HMR_7713No8)
   5.5556e-06 prot_Q9NPB1 [extracellular] + pmet_HMR_7713 [lysosome] → adenosine [lysosome] + Pi [lysosome]
   Genes: NT5M

156. (arm) (arm_HMR_7716)
   H2O + UMP → pmet_HMR_7716  (lysosome)
   Genes: NT5C2 or NT5C1A or NT5C3A or NT5C or NT5E or NT5C3B or NT5C1B or NT5M or NT5C1B-RDH14

157. (No1) (HMR_7716No1)
   9.6117e-07 prot_P49902 [extracellular] + pmet_HMR_7716 [lysosome] → Pi [lysosome] + uridine [lysosome]
   Genes: NT5C2

158. (No2) (HMR_7716No2)
   9.6117e-07 prot_Q9BXI3 [extracellular] + pmet_HMR_7716 [lysosome] → Pi [lysosome] + uridine [lysosome]
   Genes: NT5C1A

159. (No3) (HMR_7716No3)
   9.6117e-07 prot_Q9H0P0 [extracellular] + pmet_HMR_7716 [lysosome] → Pi [lysosome] + uridine [lysosome]
   Genes: NT5C3A

160. (No4) (HMR_7716No4)
   2.8607e-07 prot_Q8TCD5 [extracellular] + pmet_HMR_7716 [lysosome] → Pi [lysosome] + uridine [lysosome]
   Genes: NT5C

161. (No5) (HMR_7716No5)
   9.6117e-07 prot_P21589 [extracellular] + pmet_HMR_7716 [lysosome] → Pi [lysosome] + uridine [lysosome]
   Genes: NT5E

162. (No6) (HMR_7716No6)
   9.6117e-07 prot_Q969T7 [extracellular] + pmet_HMR_7716 [lysosome] → Pi [lysosome] + uridine [lysosome]
   Genes: NT5C3B

163. (No7) (HMR_7716No7)
   9.6117e-07 prot_Q96P26 [extracellular] + pmet_HMR_7716 [lysosome] → Pi [lysosome] + uridine [lysosome]
   Genes: NT5C1B

164. (No8) (HMR_7716No8)
   2.8607e-07 prot_Q9NPB1 [extracellular] + pmet_HMR_7716 [lysosome] → Pi [lysosome] + uridine [lysosome]
   Genes: NT5M

165. (arm) (arm_HMR_7721)
   CMP + H2O → pmet_HMR_7721  (lysosome)
   Genes: NT5C2 or NT5C1A or NT5C3A or NT5C or NT5E or NT5C3B or NT5C1B or NT5M or NT5C1B-RDH14

166. (No1) (HMR_7721No1)
   9.6117e-07 prot_P49902 [extracellular] + pmet_HMR_7721 [lysosome] → cytidine [lysosome] + Pi [lysosome]
   Genes: NT5C2

167. (No2) (HMR_7721No2)
   9.6117e-07 prot_Q9BXI3 [extracellular] + pmet_HMR_7721 [lysosome] → cytidine [lysosome] + Pi [lysosome]
   Genes: NT5C1A

168. (No3) (HMR_7721No3)
   9.6117e-07 prot_Q9H0P0 [extracellular] + pmet_HMR_7721 [lysosome] → cytidine [lysosome] + Pi [lysosome]
   Genes: NT5C3A

169. (No4) (HMR_7721No4)
   2.8607e-07 prot_Q8TCD5 [extracellular] + pmet_HMR_7721 [lysosome] → cytidine [lysosome] + Pi [lysosome]
   Genes: NT5C

170. (No5) (HMR_7721No5)
   9.6117e-07 prot_P21589 [extracellular] + pmet_HMR_7721 [lysosome] → cytidine [lysosome] + Pi [lysosome]
   Genes: NT5E

171. (No6) (HMR_7721No6)
   9.6117e-07 prot_Q969T7 [extracellular] + pmet_HMR_7721 [lysosome] → cytidine [lysosome] + Pi [lysosome]
   Genes: NT5C3B

172. (No7) (HMR_7721No7)
   9.6117e-07 prot_Q96P26 [extracellular] + pmet_HMR_7721 [lysosome] → cytidine [lysosome] + Pi [lysosome]
   Genes: NT5C1B

173. (No8) (HMR_7721No8)
   2.8607e-07 prot_Q9NPB1 [extracellular] + pmet_HMR_7721 [lysosome] → cytidine [lysosome] + Pi [lysosome]
   Genes: NT5M

174. (arm) (arm_HMR_7725)
   dTMP + H2O → pmet_HMR_7725  (lysosome)
   Genes: NT5C2 or NT5C1A or NT5C3A or NT5C or NT5E or NT5C3B or NT5C1B or NT5M or NT5C1B-RDH14

175. (No1) (HMR_7725No1)
   9.6117e-07 prot_P49902 [extracellular] + pmet_HMR_7725 [lysosome] → Pi [lysosome] + thymidine [lysosome]
   Genes: NT5C2

176. (No2) (HMR_7725No2)
   9.6117e-07 prot_Q9BXI3 [extracellular] + pmet_HMR_7725 [lysosome] → Pi [lysosome] + thymidine [lysosome]
   Genes: NT5C1A

177. (No3) (HMR_7725No3)
   9.6117e-07 prot_Q9H0P0 [extracellular] + pmet_HMR_7725 [lysosome] → Pi [lysosome] + thymidine [lysosome]
   Genes: NT5C3A

178. (No4) (HMR_7725No4)
   4.5687e-05 prot_Q8TCD5 [extracellular] + pmet_HMR_7725 [lysosome] → Pi [lysosome] + thymidine [lysosome]
   Genes: NT5C